A KEGG organism pathway
Organism: Helicobacter pylori v225d (Prokaryotes > Bacteria > Campylobacterota > Helicobacter)
Derived from the reference map by orthology, which does not show that the pathway is active here.
Only part of this genome's gene assignments is listed here.

Reaction sequence 1:
Step 1: L-Serine => O-Acetyl-L-serine. L-Serine + Acetyl-CoA <=> O-Acetyl-L-serine + CoA (R00586, EC 2.3.1.30). Catalysed by serine O-acetyltransferase: cysE (HPV225_1244).
Step 2: O-Acetyl-L-serine + Hydrogen sulfide => L-Cysteine. O-Acetyl-L-serine + Hydrogen sulfide <=> L-Cysteine + Acetate (R00897, EC 2.5.1.47). Catalysed by cysteine synthase: HPV225_0116.

Name of this pathway: Sulfur metabolism - Helicobacter pylori v225d
KEGG pathway hpv00920
Class: Metabolism > Energy metabolism

Modules complete in this genome:
Cysteine biosynthesis, serine => cysteine (M00021)
